One subsystem of Diaphorobacter-nitroreducens (paromita98/RECONSTRUCTION-OF-GENOME-SCALE-METABOLIC-MODEL), a genome-scale metabolic model of Diaphorobacter nitroreducens: 3 reactions and 2 genes.

1. Acetate:CoA ligase (AMP-forming), EC 6.2.1.1
   ATP + CoA + Acetate → PPi + H+ + AMP + Acetyl-CoA  (cytosol)
   Genes: NZ_CP016278_1_1104183_1102306 or NZ_CP016278_1_2157925_2155946

2. ATP:acetate adenylyltransferase, EC 6.2.1.1
   ATP + Acetate → PPi + Acetyl adenylate  (cytosol)
   Genes: NZ_CP016278_1_1104183_1102306 or NZ_CP016278_1_2157925_2155946

3. acetyl adenylate:CoA acetyltransferase, EC 6.2.1.1
   CoA + Acetyl adenylate → H+ + AMP + Acetyl-CoA  (cytosol)
   Genes: NZ_CP016278_1_1104183_1102306 or NZ_CP016278_1_2157925_2155946

Genes: NZ_CP016278_1_1104183_1102306, NZ_CP016278_1_2157925_2155946

Subsystem: acetate conversion to acetyl-CoA